Lactobacillus ginsenosidimutans strain EMML 3041 (Tjmoutinho/Lactobacillus): Propanoate metabolism
Organism: Companilactobacillus ginsenosidimutans
8 reactions and 12 genes.
The model file names no subsystems; reactions are grouped by the subsystem or pathway that their identifiers have in BiGG, VMH, KEGG or MetaCyc, so a group may be only a fragment of its pathway.

- Pyruvate + D-methylmalonyl-CoA ⇌ Oxaloacetate + Propionyl-CoA in the cytosol. (S)-2-Methyl-3-oxopropanoyl-CoA:pyruvate carboxyltransferase (EC 2.1.3.1), encoded by 1007676_._4_._peg_._441.
- Pyruvate + Malonyl-CoA ⇌ Acetyl-CoA + Oxaloacetate in the cytosol. Malonyl-CoA:pyruvate carboxytransferase (EC 2.1.3.1), encoded by 1007676_._4_._peg_._441.
- Phosphate + Propionyl-CoA ⇌ CoA + Propionyl phosphate in the cytosol. propanoyl-CoA:phosphate propanoyltransferase (EC 2.3.1.-, 2.3.1.222, 2.3.1.8), encoded by 1007676_._4_._peg_._2505.
- ATP + Propionate ⇌ ADP + Propionyl phosphate in the cytosol. ATP:propanoate phosphotransferase (EC 2.7.2.1, 2.7.2.15), encoded by 1007676_._4_._peg_._132 or 1007676_._4_._peg_._1896 or 1007676_._4_._peg_._2527.
- 1,2-Propanediol → H2O + Propanal in the cytosol. Propane-1,2-diol hydro-lyase (EC 4.2.1.28), encoded by 1007676_._4_._peg_._118 or 1007676_._4_._peg_._119.
- NADH + H+ + Propanal ⇌ NAD + Optal in the cytosol. Propane-1,3-diol:NAD+ 1-oxidoreductase (EC 1.1.1.1, 1.1.1.202), encoded by 1007676_._4_._peg_._2192.
- NADP + CoA + 3-Oxopropanoate ⇌ NADPH + H+ + Malonyl-CoA in the cytosol. 3-oxopropanoate:NADP+ oxidoreductase (CoA-malonylating) (EC 1.2.1.-, 1.2.1.18, 1.2.1.75), encoded by 1007676_._4_._peg_._853.
- NAD + 2-Hydroxybutyrate ⇌ NADH + H+ + 2-Oxobutyrate in the cytosol. 2-Hydroxybutyrate:NAD+ oxidoreductase (EC 1.1.1.27), encoded by 1007676_._4_._peg_._1110 or 1007676_._4_._peg_._2156 or 1007676_._4_._peg_._548.